Path2Models BMID000000140252: Lipopolysaccharide biosynthesis
Organism: Syntrophobacter fumaroxidans (strain DSM 10017 / MPOB)
17 reactions and 22 genes.
The model assigns no subsystems; reactions are grouped by the KEGG pathway of their KEGG reaction, so a group may be only a fragment of its pathway. Arrows are two-way because the pipeline did not curate directions.

1. D-glycero-beta-D-manno-heptose-7-phosphate aldose-ketose-isomerase (MNXR4759_i), EC 5.3.1.28
   sedoheptulose 7-phosphate(2-) ⇌ D-glycero-beta-D-manno-heptose 7-phosphate  (intracellular)
   Genes: Sfum_3206
   KEGG R05645

2. R05146 (MNXR37169_i), EC 2.3.1.-
   (KDO)2-(lauroyl)-lipid IVA + holo-[acyl-carrier protein] ⇌ a dodecanoyl-[acp] + (KDO)2-lipid IVA  (intracellular)
   Genes: Sfum_0376
   KEGG R05146

3. CMP-3-deoxy-D-manno-oct-2-ulosonate:(KDO)-lipid IVA 3-deoxy-D-manno-oct-2-ulosonate transferase (MNXR3620_i), EC 2.4.99.13
   H(+) + CMP + (KDO)2-lipid IVA ⇌ (KDO)-lipid IVA + CMP-3-deoxy-D-manno-octulosonate  (intracellular)
   Genes: Sfum_3752 or MetaCyc_GH6P_3810_MONOMER
   KEGG R05074, R06285

4. CTP:3-deoxy-D-manno-octulosonate cytidylyltransferase (MNXR3174_i), EC 2.7.7.38
   H(+) + diphosphate(3-) + CMP-3-deoxy-D-manno-octulosonate ⇌ CTP(3-) + 3-deoxy-D-manno-octulosonate  (intracellular)
   Genes: Sfum_0010 or MetaCyc_GH6P_11_MONOMER
   KEGG R03351

5. 3-Deoxy-D-manno-octulosonate-8-phosphate 8-phosphohydrolase (MNXR3175_i), EC 3.1.3.45
   phosphate + 3-deoxy-D-manno-octulosonate ⇌ 8-phosphonato-3-deoxy-D-manno-oct-2-ulosonate(3-) + H2O  (intracellular)
   Genes: Sfum_2073 or MetaCyc_GH6P_2111_MONOMER
   KEGG R03350

6. phosphoenolpyruvate:D-arabinose-5-phosphate C-(1-carboxyvinyl)transferase (phosphate-hydrolysing, 2-carboxy-2-oxoethyl-forming) (MNXR3176_i), EC 2.5.1.55, 4.1.2.16
   D-arabinose 5-phosphate + H2O + phosphoenolpyruvate ⇌ 8-phosphonato-3-deoxy-D-manno-oct-2-ulosonate(3-) + phosphate  (intracellular)
   Genes: Sfum_2074 or MetaCyc_GH6P_2112_MONOMER
   KEGG R03254

7. CMP-3-deoxy-D-manno-oct-2-ulosonate:lipid IVA 3-deoxy-D-manno-oct-2-ulosonate transferase (MNXR3619_i), EC 2.4.99.12
   H(+) + (KDO)-lipid IVA + CMP ⇌ lipid IVA(4-) + CMP-3-deoxy-D-manno-octulosonate  (intracellular)
   Genes: Sfum_3752 or MetaCyc_GH6P_2515_MONOMER or MetaCyc_GH6P_3810_MONOMER
   KEGG R04658

8. ATP:2,3,2',3'-tetrakis(3-hydroxytetradecanoyl)-D-glucosaminyl-beta-D-1,6-glucosaminyl-alpha-phosphate 4-O'-phosphotransferase (MNXR5010_i), EC 2.7.1.130
   H(+) + lipid IVA(4-) + ADP ⇌ lipid A disaccharide + ATP  (intracellular)
   Genes: Sfum_0346 or MetaCyc_GH6P_353_MONOMER
   KEGG R04657

9. UDP-2,3-bis(3-hydroxytetradecanoyl)glucosamine:2,3-bis-(3-hydroxytetradecanoyl)-alpha-D-glucosaminyl-1-phosphate 2,3-bis(3-hydroxytetradecanoyl)-glucosaminyltransferase (MNXR55674_i), EC 2.4.1.182
   H(+) + lipid A disaccharide + UDP ⇌ UDP-2,3-bis(3-hydroxytetradecanoyl)-D-glucosamine(2-) + lipid X(2-)  (intracellular)
   Genes: Sfum_3751 or MetaCyc_GH6P_3809_MONOMER
   KEGG R04606

10. UDP-2,3-bis[(3R)-3-hydroxymyristoyl]-alpha-D-glucosamine 2,3-bis[(3R)-3-hydroxymyristoyl]-beta-D-glucosaminyl 1-phosphate phosphohydrolase (MNXR5314_i), EC 3.6.1.54
   2 H(+) + lipid X(2-) + UMP(2-) ⇌ UDP-2,3-bis(3-hydroxytetradecanoyl)-D-glucosamine(2-) + H2O  (intracellular)
   KEGG R04549

11. (3R)-3-hydroxymyristoyl-[acyl-carrier protein]:UDP-3-O-[(3R)-3-hydroxymyristoyl]-alpha-D-glucosamine N-acetyltransferase (MNXR36061_i), EC 2.3.1.191
   UDP-2,3-bis(3-hydroxytetradecanoyl)-D-glucosamine(2-) + holo-[acyl-carrier protein] ⇌ (3R)-3-Hydroxytetradecanoyl-[acyl-carrier protein] + UDP-3-O-[(3R)-3-hydroxytetradecanoyl]-D-glucosamine(1-)  (intracellular)
   Genes: Sfum_3747
   KEGG R04550

12. (R)-3-Hydroxytetradecanoly-[acyl-carrier-protein]:UDP-N-acetyl-glucosamine 3-O-(3-hydroxytetradecanoyl)transferase (MNXR36064_i), EC 2.3.1.129
   UDP-3-O-[(3R)-3-hydroxytetradecanoyl]-N-acetyl-alpha-D-glucosamine + holo-[acyl-carrier protein] ⇌ (3R)-3-Hydroxytetradecanoyl-[acyl-carrier protein] + UDP-N-acetyl-alpha-D-glucosamine(2-)  (intracellular)
   Genes: Sfum_3749
   KEGG R04567

13. UDP-3-O-[(3R)-3-hydroxymyristoyl]-N-acetylglucosamine amidohydrolase (MNXR56025_i), EC 3.5.1.108
   H2O + UDP-3-O-[(3R)-3-hydroxytetradecanoyl]-N-acetyl-alpha-D-glucosamine ⇌ UDP-3-O-[(3R)-3-hydroxytetradecanoyl]-D-glucosamine(1-) + acetate  (intracellular)
   Genes: Sfum_1931 or MetaCyc_GH6P_1967_MONOMER
   KEGG R04587

14. D-glycero-alpha-D-manno-heptose 7-phosphate aldose-ketose-isomerase (MNXR19003_i), EC 5.3.1.28
   sedoheptulose 7-phosphate(2-) ⇌ D-glycero-alpha-D-manno-heptose 7-phosphate  (intracellular)
   Genes: Sfum_3206
   KEGG R09769

15. D-glycero-beta-D-manno-heptose 1,7-bisphosphate 7-phosphohydrolase (MNXR2786_i), EC 3.1.3.82
   D-glycero-beta-D-manno-heptose 1,7-bisphosphate + H2O ⇌ D-glycero-beta-D-manno-heptose 1-phosphate + phosphate  (intracellular)
   Genes: MetaCyc_GH6P_897_MONOMER
   KEGG R05647

16. ATP:D-glycero-beta-D-manno-heptose 1-phosphate adenylyltransferase (MNXR55602_i), EC 2.7.7.70
   H(+) + D-glycero-beta-D-manno-heptose 1-phosphate + ATP ⇌ diphosphate(3-) + ADP-D-glycero-D-manno-heptose(2-)  (intracellular)
   Genes: MetaCyc_GH6P_3690_MONOMER
   KEGG R05644

17. ADP-D-glycero-D-manno-heptose 6-epimerase (MNXR55011_i), EC 5.1.3.20
   ADP-D-glycero-D-manno-heptose(2-) ⇌ ADP-L-glycero-beta-D-manno-heptose  (intracellular)
   Genes: MetaCyc_GH6P_2796_MONOMER
   KEGG R05176

Genes: Sfum_0010, MetaCyc_GH6P_11_MONOMER, Sfum_2073, MetaCyc_GH6P_2111_MONOMER, Sfum_0346, MetaCyc_GH6P_353_MONOMER, Sfum_3751, MetaCyc_GH6P_3809_MONOMER, Sfum_3206, Sfum_0376, Sfum_3752, MetaCyc_GH6P_3810_MONOMER, MetaCyc_GH6P_2515_MONOMER, Sfum_2074, MetaCyc_GH6P_2112_MONOMER, Sfum_3747, Sfum_1931, MetaCyc_GH6P_1967_MONOMER, Sfum_3749, MetaCyc_GH6P_2796_MONOMER, MetaCyc_GH6P_897_MONOMER, MetaCyc_GH6P_3690_MONOMER